Path2Models BMID000000141501: Pentose and glucuronate interconversions
Organism: Staphylococcus aureus (strain Mu50 / ATCC 700699)
7 reactions and 8 genes.
The model assigns no subsystems; reactions are grouped by the KEGG pathway of their KEGG reaction, so a group may be only a fragment of its pathway. Arrows are two-way because the pipeline did not curate directions.

1. D-Ribulose-5-phosphate 3-epimerase, EC 5.1.3.1
   D-xylulose 5-phosphate(2-) <-> D-ribulose 5-phosphate(2-)  (intracellular)
   Genes: SAV1222
   KEGG R01529

2. ATP:D-ribulose 5-phosphotransferase, EC 2.7.1.16, 2.7.1.47
   H(+) + D-ribulose 5-phosphate(2-) + ADP <-> ATP + D-Ribulose  (intracellular)
   Genes: SAV0552
   KEGG R01526

3. D-Ribitol-5-phosphate:NAD+ 2-oxidoreductase, EC 1.1.1.137
   H(+) + NADH(2-) + D-ribulose 5-phosphate(2-) <-> D-ribitol 5-phosphate(2-) + NAD(+)  (intracellular)
   Genes: SAV0252 or SAV0256
   KEGG R01524

4. D-Ribitol-5-phosphate:NADP+ 2-oxidoreductase, EC 1.1.1.137
   H(+) + D-ribulose 5-phosphate(2-) + NADPH <-> D-ribitol 5-phosphate(2-) + NADP(+)  (intracellular)
   Genes: SAV0252 or SAV0256
   KEGG R01525

5. 2,5-dioxopentanoate:NADP+ 5-oxidoreductase, EC 1.2.1.-, 1.2.1.26, 1.2.1.3
   H2O + NADP(+) + 2,5-dioxopentanoate <-> 2 H(+) + 2-oxoglutarate + NADPH  (intracellular)
   Genes: SAV0167 or SAV1920 or SAV2122
   KEGG R00264

6. ATP:L-ribulose 5-phosphotransferase, EC 2.7.1.16
   H(+) + ADP + L-ribulose 5-phosphate(2-) <-> L-Ribulose + ATP  (intracellular)
   Genes: SAV0552
   KEGG R02439

7. UTP:alpha-D-glucose-1-phosphate uridylyltransferase, EC 2.7.7.9
   H(+) + diphosphate(3-) + UDP-D-glucose(2-) <-> H(+) + UTP (3-) + alpha-D-glucose 1-phosphate(2-)  (intracellular)
   Genes: SAV2500
   KEGG R00289